Organism: Pseudomonas aeruginosa PAO1
Source: PAMDB

## Proteins
Glycerol-3-phosphate acyltransferase (plsB, PA3673); Phosphatidylserine decarboxylase proenzyme (psd, PA4957)

## Metabolites
Coenzyme A; Phosphate; Dihydroxyacetone phosphate; L-Serine; Carbon dioxide; Water; NADP; NADPH; Pyrophosphate; Hydrogen Ion; PE(16:0/18:1(9Z)); Cytidine triphosphate; Cytidine monophosphate; Glycerol 3-phosphate; Stearoyl-CoA; Ethanolamine

Pathway: phospholipid biosynthesis CL(16:0/14:0/18:1(9Z)/14:0)